Pathway: Glyoxylate and dicarboxylate metabolism - Salmonella enterica subsp. enterica serovar Paratyphi A ATCC9150
KEGG pathway spt00630
Organism: Salmonella enterica subsp. enterica serovar Paratyphi A ATCC9150 (Prokaryotes > Bacteria > Enterobacteria > Salmonella)
Projected from a reference pathway through KEGG orthologs, so not all of it need apply to this organism.
Class: Metabolism > Carbohydrate metabolism

Glyoxylate cycle (module M00012, complete in this genome):
Step 1: Acetyl-CoA + Oxaloacetate <=> Citrate. Citrate + CoA <=> Acetyl-CoA + H2O + Oxaloacetate (R00351, EC 2.3.3.1, 2.3.3.5). Catalysed by citrate synthase: gltA (SPA2013); 2-methylcitrate synthase: prpC (SPA2354).
Step 2: Citrate <=> cis-Aconitate. Citrate <=> cis-Aconitate + H2O (R01325, EC 4.2.1.3). Catalysed by aconitate hydratase 2 / 2-methylisocitrate dehydratase: acnB (SPA0162); aconitate hydratase A / 2-methylisocitrate dehydratase: acnA (SPA1164).
Step 3: cis-Aconitate <=> Isocitrate. Isocitrate <=> cis-Aconitate + H2O (R01900, EC 4.2.1.3). Catalysed by aconitate hydratase 2 / 2-methylisocitrate dehydratase: acnB; aconitate hydratase A / 2-methylisocitrate dehydratase: acnA.
Step 4: Isocitrate => Glyoxylate. Isocitrate <=> Succinate + Glyoxylate (R00479, EC 4.1.3.1). Catalysed by isocitrate/methylisocitrate lyase: aceA (SPA4022).
Step 5: Acetyl-CoA + Glyoxylate <=> (S)-Malate. (S)-Malate + CoA <=> Acetyl-CoA + H2O + Glyoxylate (R00472, EC 2.3.3.9). Catalysed by malate synthase: aceB (SPA4021).
Step 6: (S)-Malate <=> Oxaloacetate. (S)-Malate + NAD+ <=> Oxaloacetate + NADH + H+ (R00342, EC 1.1.1.37). Catalysed by malate dehydrogenase: mdh (SPA3226).

Further reactions:
- Acetyl-CoA => Acetoacetyl-CoA. 2 Acetyl-CoA <=> CoA + Acetoacetyl-CoA (R00238, EC 2.3.1.9). Catalysed by acetyl-CoA C-acetyltransferase: yqeF (SPA2886).
- 2-Phosphoglycolate => Glycolate. 2-Phosphoglycolate + H2O <=> Glycolate + Orthophosphate (R01334, EC 3.1.3.18). Catalysed by phosphoglycolate phosphatase: gph (SPA3347).
- Hydrogen peroxide => Oxygen. 2 Hydrogen peroxide <=> Oxygen + 2 H2O (R00009, EC 1.11.1.6). Catalysed by catalase: katE (SPA1526).
- Glycine => L-Serine. 5,10-Methylenetetrahydrofolate + Glycine + H2O <=> Tetrahydrofolate + L-Serine (R00945, EC 2.1.2.1). Catalysed by glycine hydroxymethyltransferase: glyA (SPA0311).
- Hydroxypyruvate => D-Glycerate. D-Glycerate + NAD+ <=> Hydroxypyruvate + NADH + H+ (R01388, EC 1.1.1.81). Catalysed by glyoxylate/hydroxypyruvate/2-ketogluconate reductase: yiaE (SPA3498); glyoxylate/hydroxypyruvate reductase: ycdW (SPA1716).
- Hydroxypyruvate => D-Glycerate. D-Glycerate + NADP+ <=> Hydroxypyruvate + NADPH + H+ (R01392, EC 1.1.1.79, 1.1.1.81). Catalysed by glyoxylate/hydroxypyruvate/2-ketogluconate reductase: yiaE; glyoxylate/hydroxypyruvate reductase: ycdW.
- Glycine => Ammonia. Glycine + Tetrahydrofolate + NAD+ <=> 5,10-Methylenetetrahydrofolate + Ammonia + CO2 + NADH + H+ (R01221, EC 1.4.1.27). Catalysed by glycine cleavage system P protein (glycine dehydrogenase): gcvP (SPA2921); dihydrolipoyl dehydrogenase: lpdA (SPA0158); glycine cleavage system T protein (aminomethyltransferase): gcvT (SPA2923); glycine cleavage system H protein: gcvH (SPA2922).
- Glyoxylate => 2-Hydroxy-3-oxopropanoate. 2 Glyoxylate <=> 2-Hydroxy-3-oxopropanoate + CO2 (R00013, EC 4.1.1.47). Catalysed by tartronate-semialdehyde synthase: gcl (SPA2205).
- Formate <=> CO2. Formate + NAD+ <=> H+ + CO2 + NADH (R00519, EC 1.17.1.9). Catalysed by formate dehydrogenase iron-sulfur subunit: fdoH (SPA3878); formate dehydrogenase subunit gamma: fdoI (SPA3877).
- Glycolate <=> Glyoxylate. Glycolate + NADP+ <=> Glyoxylate + NADPH + H+ (R00465, EC 1.1.1.79). Catalysed by glyoxylate/hydroxypyruvate/2-ketogluconate reductase: yiaE; glyoxylate/hydroxypyruvate reductase: ycdW.
- L-Glutamate => L-Glutamine. ATP + L-Glutamate + Ammonia <=> ADP + Orthophosphate + L-Glutamine (R00253, EC 6.3.1.2). Catalysed by glutamine synthetase: glnA (SPA3848).
- Hydroxypyruvate <=> 2-Hydroxy-3-oxopropanoate (R01394, EC 5.3.1.22). Catalysed by hydroxypyruvate isomerase: hyi (SPA2204).
- D-Glycerate <=> 2-Hydroxy-3-oxopropanoate. D-Glycerate + NAD+ <=> 2-Hydroxy-3-oxopropanoate + NADH + H+ (R01745, EC 1.1.1.60). Catalysed by 2-hydroxy-3-oxopropionate reductase: SPA2203, garR (SPA3117).
- D-Glycerate <=> 2-Hydroxy-3-oxopropanoate. D-Glycerate + NADP+ <=> 2-Hydroxy-3-oxopropanoate + NADPH + H+ (R01747, EC 1.1.1.60). Catalysed by 2-hydroxy-3-oxopropionate reductase: SPA2203, garR.
- D-Glycerate => 2-Phospho-D-glycerate. D-Glycerate + ATP <=> 2-Phospho-D-glycerate + ADP (R08572, EC 2.7.1.165). Catalysed by glycerate 2-kinase: SPA0377, glxK (SPA2198), SPA2824, garK (SPA3116).
- Acetate => Acetyl-CoA. ATP + Acetate + CoA <=> AMP + Diphosphate + Acetyl-CoA (R00235, EC 6.2.1.1). Catalysed by acetyl-CoA synthetase: acs (SPA4092).
- (R,R)-Tartaric acid <=> Oxaloacetate. (R,R)-Tartaric acid <=> Oxaloacetate + H2O (R00339, EC 4.2.1.32). Catalysed by L(+)-tartrate dehydratase alpha subunit: ttdA (SPA3222); L(+)-tartrate dehydratase beta subunit: ttdB (SPA3221).
- 4-Hydroxy-2-oxoglutarate <=> Pyruvate + Glyoxylate (R00470, EC 4.1.3.42). Catalysed by 2-dehydro-3-deoxyphosphogluconate aldolase / (4S)-4-hydroxy-2-oxoglutarate aldolase: eda (SPA0985).
- N-Formylderivatives => Formate. 10-Formyltetrahydrofolate + H2O <=> Formate + Tetrahydrofolate (R00944, EC 3.5.1.10). Catalysed by formyltetrahydrofolate deformylase: purU (SPA1122).
- Ethylene glycol <=> Glycolaldehyde. Ethylene glycol + NAD+ <=> Glycolaldehyde + NADH + H+ (R01781, EC 1.1.1.77). Catalysed by lactaldehyde reductase: fucO (SPA2837).

Modules complete in this genome:
- Glyoxylate cycle (M00012)
- Glycine cleavage system (M00621)
